ATLASmodel_new (apachecolab/GEM-Generation-Pipeline): Reactions with no subsystem (part 20 of 453)
Organism: an organism or community that the file does not name
133845 reactions.

4358. R4275
   Oxygen + Oxomalonate + 6-Acetamido-2-oxohexanoate <=> 2 CO2 + Oxalate + 5-Acetamidopentanoate

4359. R4276
   Oxygen + Oxomalonate + 2-Oxo-4-hydroxy-5-aminovalerate <=> 2 CO2 + Oxalate + 4-Amino-3-hydroxybutanoate

4360. R4279
   Oxygen + Oxomalonate + 2-Carboxy-cis,cis-muconate <=> 2 CO2 + Oxalate + 2-Hydroxymuconate

4361. R2028
   H2O + NADP+|NADP|Nicotinamideadenine dinucleotide phosphate|beta-Nicotinamideadenine dinucleotide phosphate|TPN|Triphosphopyridinenucleotide| + 2-Hydroxymuconate semialdehyde <=> NADPH + H+ + 2-Hydroxymuconate

4362. R3391
   Oxygen + 2-Carboxy-cis,cis-muconate + 2-Oxopentanoic acid <=> 2 CO2 + Butanoic acid + 2-Hydroxymuconate

4363. R3454
   Oxygen + 2-Carboxy-cis,cis-muconate + Parapyruvate <=> 2 CO2 + Citramalate + 2-Hydroxymuconate

4364. R3516
   Oxygen + 2-Carboxy-cis,cis-muconate + 4-Methylene-2-oxoglutarate <=> 2 CO2 + Itaconate + 2-Hydroxymuconate

4365. R3696
   Oxygen + 2-Carboxy-cis,cis-muconate + 2-Oxopimelate <=> 2 CO2 + 2-Hydroxymuconate + Adipate

4366. R3754
   Oxygen + 2-Carboxy-cis,cis-muconate + 2-Oxosuberate <=> 2 CO2 + 2-Hydroxymuconate + Pimelate

4367. R3811
   Oxygen + 2-Carboxy-cis,cis-muconate + 2-Oxo-4-phenylbutyric acid <=> 2 CO2 + 2-Hydroxymuconate + Phenylpropanoate

4368. R3867
   Oxygen + 2-Carboxy-cis,cis-muconate + 2-Oxo-3-(5-oxofuran-2-ylidene)propanoate <=> 2 CO2 + 2-Hydroxymuconate + cis-4-Carboxymethylenebut-2-en-4-olide

4369. R3922
   Oxygen + Pyruvate + 2-Carboxy-cis,cis-muconate <=> 2 CO2 + Acetate + 2-Hydroxymuconate

4370. R4081
   Oxygen + 4-Methyl-2-oxopentanoate + 2-Carboxy-cis,cis-muconate <=> 2 CO2 + 2-Hydroxymuconate + 3-Methylbutanoic acid

4371. R4182
   Oxygen + 2-Oxohexanoic acid + 2-Carboxy-cis,cis-muconate <=> 2 CO2 + Pentanoate + 2-Hydroxymuconate

4372. R4231
   Oxygen + 2-Oxoglutarate + 2-Carboxy-cis,cis-muconate <=> 2 CO2 + Succinate + 2-Hydroxymuconate

4373. R4326
   Oxygen + 2-Oxoadipate + 2-Carboxy-cis,cis-muconate <=> 2 CO2 + Glutarate + 2-Hydroxymuconate

4374. R4372
   Oxygen + 2,5-Dioxopentanoate + 2-Carboxy-cis,cis-muconate <=> 2 CO2 + Succinate semialdehyde + 2-Hydroxymuconate

4375. R4417
   Oxygen + 3-Carboxy-cis,cis-muconate + 2-Carboxy-cis,cis-muconate <=> 2 CO2 + 2-Hydroxymuconate + 3-Hydroxy-cis,cis-muconate

4376. R4461
   Oxygen + 3-(4-Hydroxyphenyl)pyruvate + 2-Carboxy-cis,cis-muconate <=> 2 CO2 + 4-Hydroxyphenylacetate + 2-Hydroxymuconate

4377. R4504
   Oxygen + 4-Methylthio-2-oxobutanoic acid + 2-Carboxy-cis,cis-muconate <=> 2 CO2 + 2-Hydroxymuconate + 3-(Methylthio)propanoate

4378. R4546
   Oxygen + 2-Hydroxy-3-oxosuccinate + 2-Carboxy-cis,cis-muconate <=> 2 CO2 + Hydroxymalonate + 2-Hydroxymuconate

4379. R4548
   Oxygen + 2-Hydroxy-3-oxosuccinate + 4-Hydroxy-4-methyl-2-oxoadipate <=> 2 CO2 + Hydroxymalonate + 3-Hydroxy-3-methylglutarate

4380. R4549
   Oxygen + 2-Hydroxy-3-oxosuccinate + L-2-Amino-6-oxoheptanedioate <=> 2 CO2 + L-2-Aminoadipate + Hydroxymalonate

4381. R4550
   Oxygen + 2-Hydroxy-3-oxosuccinate + (1E)-4-Oxobut-1-ene-1,2,4-tricarboxylate <=> 2 CO2 + cis-Aconitate + Hydroxymalonate

4382. R4551
   Oxygen + 2-Hydroxy-3-oxosuccinate + 4-Carboxy-2-oxo-3-hexenedioate <=> 2 CO2 + cis-Aconitate + Hydroxymalonate

4383. R4552
   Oxygen + 2-Hydroxy-3-oxosuccinate + 5-(3'-Carboxy-3'-oxopropyl)-4,6-dihydroxypicolinate <=> 2 CO2 + Hydroxymalonate + 5-(2'-Carboxyethyl)-4,6-dihydroxypicolinate

4384. R5755
   H2O + Ubiquinone + 2-Hydroxy-3-oxosuccinate <=> CO2 + Ubiquinol + Hydroxymalonate

4385. R10622
   Hydrogen peroxide|H2O2|Oxydol| + Hydroxymalonate <=> 2 H2O + Oxomalonate

4386. R4281
   Oxygen + Oxomalonate + 4-Hydroxy-4-methyl-2-oxoadipate <=> 2 CO2 + Oxalate + 3-Hydroxy-3-methylglutarate

4387. R4282
   Oxygen + Oxomalonate + L-2-Amino-6-oxoheptanedioate <=> 2 CO2 + Oxalate + L-2-Aminoadipate

4388. R4283
   Oxygen + Oxomalonate + (1E)-4-Oxobut-1-ene-1,2,4-tricarboxylate <=> 2 CO2 + Oxalate + cis-Aconitate

4389. R4284
   Oxygen + Oxomalonate + 4-Carboxy-2-oxo-3-hexenedioate <=> 2 CO2 + Oxalate + cis-Aconitate

4390. R4285
   Oxygen + Oxomalonate + 5-(3'-Carboxy-3'-oxopropyl)-4,6-dihydroxypicolinate <=> 2 CO2 + Oxalate + 5-(2'-Carboxyethyl)-4,6-dihydroxypicolinate

4391. R4388
   Oxygen + Oxalate + 3-Carboxy-cis,cis-muconate <=> 2 CO2 + HCO3-|Bicarbonate|Hydrogencarbonate|Acidcarbonate| + 3-Hydroxy-cis,cis-muconate

4392. R4432
   Oxygen + Oxalate + 3-(4-Hydroxyphenyl)pyruvate <=> 2 CO2 + HCO3-|Bicarbonate|Hydrogencarbonate|Acidcarbonate| + 4-Hydroxyphenylacetate

4393. R4475
   Oxygen + Oxalate + 4-Methylthio-2-oxobutanoic acid <=> 2 CO2 + HCO3-|Bicarbonate|Hydrogencarbonate|Acidcarbonate| + 3-(Methylthio)propanoate

4394. R4558
   Oxygen + Oxaloacetate + Oxalate <=> 2 CO2 + HCO3-|Bicarbonate|Hydrogencarbonate|Acidcarbonate| + Malonate

4395. R4598
   Oxygen + 2-Oxo acid + Oxalate <=> 2 CO2 + Carboxylate + HCO3-|Bicarbonate|Hydrogencarbonate|Acidcarbonate|

4396. R4637
   Oxygen + Phenylpyruvate + Oxalate <=> 2 CO2 + HCO3-|Bicarbonate|Hydrogencarbonate|Acidcarbonate| + Phenylacetic acid

4397. R4748
   Oxygen + 2 Oxalate <=> 2 CO2 + 2 HCO3-|Bicarbonate|Hydrogencarbonate|Acidcarbonate|

4398. R4750
   Oxygen + Oxalate + Indolepyruvate <=> 2 CO2 + HCO3-|Bicarbonate|Hydrogencarbonate|Acidcarbonate| + Indole-3-acetate

4399. R4752
   Oxygen + 3-Methyl-2-oxobutanoic acid + Oxalate <=> 2 CO2 + HCO3-|Bicarbonate|Hydrogencarbonate|Acidcarbonate| + 2-Methylpropanoate

4400. R4562
   Oxygen + Oxaloacetate + 3-Methyl-2-oxobutanoic acid <=> 2 CO2 + Malonate + 2-Methylpropanoate

4401. R4602
   Oxygen + 3-Methyl-2-oxobutanoic acid + 2-Oxo acid <=> 2 CO2 + Carboxylate + 2-Methylpropanoate

4402. R4641
   Oxygen + 3-Methyl-2-oxobutanoic acid + Phenylpyruvate <=> 2 CO2 + 2-Methylpropanoate + Phenylacetic acid

4403. R4821
   Oxygen + 3-Methyl-2-oxobutanoic acid + Indolepyruvate <=> 2 CO2 + Indole-3-acetate + 2-Methylpropanoate

4404. R4886
   Oxygen + 2 3-Methyl-2-oxobutanoic acid <=> 2 CO2 + 2 2-Methylpropanoate

4405. R4887
   Oxygen + 3-Methyl-2-oxobutanoic acid + Oxalureate <=> 2 CO2 + Urea-1-carboxylate + 2-Methylpropanoate

4406. R4888
   Oxygen + 3-Methyl-2-oxobutanoic acid + 5-Amino-2-oxopentanoic acid <=> 2 CO2 + 4-Aminobutanoate + 2-Methylpropanoate

4407. R4889
   Oxygen + 3-Methyl-2-oxobutanoic acid + 2-Oxosuccinamate <=> 2 CO2 + 2-Methylpropanoate + Monoamide of dicarboxylate

4408. R4890
   Oxygen + 3-Methyl-2-oxobutanoic acid + 5-Guanidino-2-oxopentanoate <=> 2 CO2 + 4-Guanidinobutanoate + 2-Methylpropanoate

4409. R4892
   Oxygen + 3-Methyl-2-oxobutanoic acid + (4R,5S)-4,5,6-Trihydroxy-2,3-dioxohexanoate <=> 2 CO2 + 2-Methylpropanoate + 2-Dehydro-D-xylonate

4410. R4893
   Oxygen + 3-Methyl-2-oxobutanoic acid + 3-Phosphonopyruvate <=> 2 CO2 + 2-Methylpropanoate + Phosphonoacetate

4411. R4897
   Oxygen + 3-Methyl-2-oxobutanoic acid + Formylpyruvate <=> 2 CO2 + 3-Oxopropanoate + 2-Methylpropanoate

4412. R4899
   Oxygen + 3-Methyl-2-oxobutanoic acid + 5-Hydroxyindolepyruvate <=> 2 CO2 + 2-Methylpropanoate + 5-Hydroxyindoleacetate

4413. R4900
   Oxygen + 3-Methyl-2-oxobutanoic acid + 3-Phosphonooxypyruvate <=> 2 CO2 + 2-Phosphoglycolate + 2-Methylpropanoate

4414. R4901
   Oxygen + 3-Methyl-2-oxobutanoic acid + 6-Amino-2-oxohexanoate <=> 2 CO2 + 5-Aminopentanoate + 2-Methylpropanoate

4415. R4902
   Oxygen + 3-Methyl-2-oxobutanoic acid + 4-Hydroxy-2-oxopentanoate <=> 2 CO2 + (R)-3-Hydroxybutanoate + 2-Methylpropanoate

4416. R4904
   Oxygen + 3-Methyl-2-oxobutanoic acid + 2-Dehydro-D-galactonate <=> 2 CO2 + D-Xylonate + 2-Methylpropanoate

4417. R4907
   Oxygen + 3-Methyl-2-oxobutanoic acid + 6-Acetamido-2-oxohexanoate <=> 2 CO2 + 2-Methylpropanoate + 5-Acetamidopentanoate

4418. R4908
   Oxygen + 3-Methyl-2-oxobutanoic acid + 2-Oxo-4-hydroxy-5-aminovalerate <=> 2 CO2 + 2-Methylpropanoate + 4-Amino-3-hydroxybutanoate

4419. R4911
   Oxygen + 3-Methyl-2-oxobutanoic acid + 2-Carboxy-cis,cis-muconate <=> 2 CO2 + 2-Hydroxymuconate + 2-Methylpropanoate

4420. R4587
   Oxygen + Oxaloacetate + 2-Carboxy-cis,cis-muconate <=> 2 CO2 + Malonate + 2-Hydroxymuconate

4421. R4627
   Oxygen + 2-Oxo acid + 2-Carboxy-cis,cis-muconate <=> 2 CO2 + Carboxylate + 2-Hydroxymuconate

4422. R4666
   Oxygen + Phenylpyruvate + 2-Carboxy-cis,cis-muconate <=> 2 CO2 + 2-Hydroxymuconate + Phenylacetic acid

4423. R4777
   Oxygen + Oxalate + 2-Carboxy-cis,cis-muconate <=> 2 CO2 + HCO3-|Bicarbonate|Hydrogencarbonate|Acidcarbonate| + 2-Hydroxymuconate

4424. R4846
   Oxygen + Indolepyruvate + 2-Carboxy-cis,cis-muconate <=> 2 CO2 + Indole-3-acetate + 2-Hydroxymuconate

4425. R4942
   Oxygen + Oxalureate + 2-Carboxy-cis,cis-muconate <=> 2 CO2 + Urea-1-carboxylate + 2-Hydroxymuconate

4426. R4972
   Oxygen + 5-Amino-2-oxopentanoic acid + 2-Carboxy-cis,cis-muconate <=> 2 CO2 + 4-Aminobutanoate + 2-Hydroxymuconate

4427. R5001
   Oxygen + 2-Oxosuccinamate + 2-Carboxy-cis,cis-muconate <=> 2 CO2 + 2-Hydroxymuconate + Monoamide of dicarboxylate

4428. R5029
   Oxygen + 2-Carboxy-cis,cis-muconate + 5-Guanidino-2-oxopentanoate <=> 2 CO2 + 4-Guanidinobutanoate + 2-Hydroxymuconate

4429. R5082
   Oxygen + 2-Carboxy-cis,cis-muconate + (4R,5S)-4,5,6-Trihydroxy-2,3-dioxohexanoate <=> 2 CO2 + 2-Hydroxymuconate + 2-Dehydro-D-xylonate

4430. R5107
   Oxygen + 3-Phosphonopyruvate + 2-Carboxy-cis,cis-muconate <=> 2 CO2 + 2-Hydroxymuconate + Phosphonoacetate

4431. R5197
   Oxygen + Formylpyruvate + 2-Carboxy-cis,cis-muconate <=> 2 CO2 + 3-Oxopropanoate + 2-Hydroxymuconate

4432. R5236
   Oxygen + 2-Carboxy-cis,cis-muconate + 5-Hydroxyindolepyruvate <=> 2 CO2 + 2-Hydroxymuconate + 5-Hydroxyindoleacetate

4433. R5254
   Oxygen + 3-Phosphonooxypyruvate + 2-Carboxy-cis,cis-muconate <=> 2 CO2 + 2-Phosphoglycolate + 2-Hydroxymuconate

4434. R5271
   Oxygen + 6-Amino-2-oxohexanoate + 2-Carboxy-cis,cis-muconate <=> 2 CO2 + 5-Aminopentanoate + 2-Hydroxymuconate

4435. R5287
   Oxygen + 4-Hydroxy-2-oxopentanoate + 2-Carboxy-cis,cis-muconate <=> 2 CO2 + (R)-3-Hydroxybutanoate + 2-Hydroxymuconate

4436. R5316
   Oxygen + 2-Dehydro-D-galactonate + 2-Carboxy-cis,cis-muconate <=> 2 CO2 + D-Xylonate + 2-Hydroxymuconate

4437. R5352
   Oxygen + 2-Carboxy-cis,cis-muconate + 6-Acetamido-2-oxohexanoate <=> 2 CO2 + 2-Hydroxymuconate + 5-Acetamidopentanoate

4438. R5362
   Oxygen + 2-Carboxy-cis,cis-muconate + 2-Oxo-4-hydroxy-5-aminovalerate <=> 2 CO2 + 2-Hydroxymuconate + 4-Amino-3-hydroxybutanoate

4439. R5371
   Oxygen + 2-Carboxy-cis,cis-muconate + 2-Oxo-3-hydroxy-4-phosphobutanoate <=> 2 CO2 + 3-Phospho-D-glycerate + 2-Hydroxymuconate

4440. R5234
   Oxygen + 5-Hydroxyindolepyruvate + 2-Oxo-3-hydroxy-4-phosphobutanoate <=> 2 CO2 + 3-Phospho-D-glycerate + 5-Hydroxyindoleacetate

4441. R5252
   Oxygen + 3-Phosphonooxypyruvate + 2-Oxo-3-hydroxy-4-phosphobutanoate <=> 2 CO2 + 3-Phospho-D-glycerate + 2-Phosphoglycolate

4442. R5269
   Oxygen + 6-Amino-2-oxohexanoate + 2-Oxo-3-hydroxy-4-phosphobutanoate <=> 2 CO2 + 3-Phospho-D-glycerate + 5-Aminopentanoate

4443. R5285
   Oxygen + 4-Hydroxy-2-oxopentanoate + 2-Oxo-3-hydroxy-4-phosphobutanoate <=> 2 CO2 + 3-Phospho-D-glycerate + (R)-3-Hydroxybutanoate

4444. R5314
   Oxygen + 2-Dehydro-D-galactonate + 2-Oxo-3-hydroxy-4-phosphobutanoate <=> 2 CO2 + 3-Phospho-D-glycerate + D-Xylonate

4445. R5350
   Oxygen + 6-Acetamido-2-oxohexanoate + 2-Oxo-3-hydroxy-4-phosphobutanoate <=> 2 CO2 + 3-Phospho-D-glycerate + 5-Acetamidopentanoate

4446. R5360
   Oxygen + 2-Oxo-4-hydroxy-5-aminovalerate + 2-Oxo-3-hydroxy-4-phosphobutanoate <=> 2 CO2 + 3-Phospho-D-glycerate + 4-Amino-3-hydroxybutanoate

4447. R5369
   Oxygen + 2 2-Oxo-3-hydroxy-4-phosphobutanoate <=> 2 CO2 + 2 3-Phospho-D-glycerate

4448. R5370
   Oxygen + gamma-Oxalocrotonate + 2-Oxo-3-hydroxy-4-phosphobutanoate <=> 2 CO2 + 3-Phospho-D-glycerate + (E)-Glutaconate

4449. R5351
   Oxygen + gamma-Oxalocrotonate + 6-Acetamido-2-oxohexanoate <=> 2 CO2 + (E)-Glutaconate + 5-Acetamidopentanoate

4450. R5361
   Oxygen + gamma-Oxalocrotonate + 2-Oxo-4-hydroxy-5-aminovalerate <=> 2 CO2 + (E)-Glutaconate + 4-Amino-3-hydroxybutanoate

4451. R5378
   Oxygen + 2 gamma-Oxalocrotonate <=> 2 CO2 + 2 (E)-Glutaconate

4452. R5379
   Oxygen + gamma-Oxalocrotonate + 2-Carboxy-cis,cis-muconate <=> 2 CO2 + (E)-Glutaconate + 2-Hydroxymuconate

4453. R5381
   Oxygen + gamma-Oxalocrotonate + 4-Hydroxy-4-methyl-2-oxoadipate <=> 2 CO2 + (E)-Glutaconate + 3-Hydroxy-3-methylglutarate

4454. R5382
   Oxygen + gamma-Oxalocrotonate + L-2-Amino-6-oxoheptanedioate <=> 2 CO2 + L-2-Aminoadipate + (E)-Glutaconate

4455. R5383
   Oxygen + gamma-Oxalocrotonate + (1E)-4-Oxobut-1-ene-1,2,4-tricarboxylate <=> 2 CO2 + cis-Aconitate + (E)-Glutaconate

4456. R5384
   Oxygen + gamma-Oxalocrotonate + 4-Carboxy-2-oxo-3-hexenedioate <=> 2 CO2 + cis-Aconitate + (E)-Glutaconate

4457. R5385
   Oxygen + gamma-Oxalocrotonate + 5-(3'-Carboxy-3'-oxopropyl)-4,6-dihydroxypicolinate <=> 2 CO2 + (E)-Glutaconate + 5-(2'-Carboxyethyl)-4,6-dihydroxypicolinate

4458. R5754
   H2O + Ubiquinone + gamma-Oxalocrotonate <=> CO2 + Ubiquinol + (E)-Glutaconate

4459. R6160
   NADH|DPNH|Reducednicotinamide adenine dinucleotide| + H+ + (E)-Glutaconate <=> NAD+|NAD|Nicotinamideadenine dinucleotide|DPN|Diphosphopyridinenucleotide|Nadide| + Glutarate

4460. R323
   NAD+|NAD|Nicotinamideadenine dinucleotide|DPN|Diphosphopyridinenucleotide|Nadide| + Tropine <=> NADH|DPNH|Reducednicotinamide adenine dinucleotide| + H+ + Tropinone

4461. R326
   NADH|DPNH|Reducednicotinamide adenine dinucleotide| + H+ + (5Z,13E)-6,9alpha-Epoxy-11alpha-hydroxy-15-oxoprosta-5,13-dienoate <=> NAD+|NAD|Nicotinamideadenine dinucleotide|DPN|Diphosphopyridinenucleotide|Nadide| + Prostaglandin I2

4462. R10604
   Hydrogen peroxide|H2O2|Oxydol| + Prostaglandin I2 <=> 2 H2O + (5Z,13E)-6,9alpha-Epoxy-11alpha-hydroxy-15-oxoprosta-5,13-dienoate

4463. R328
   NADH|DPNH|Reducednicotinamide adenine dinucleotide| + H+ + Pregnan-21-al <=> NAD+|NAD|Nicotinamideadenine dinucleotide|DPN|Diphosphopyridinenucleotide|Nadide| + Pregnan-21-ol

4464. R331
   NADH|DPNH|Reducednicotinamide adenine dinucleotide| + H+ + 3-Methyl-2-butenal <=> NAD+|NAD|Nicotinamideadenine dinucleotide|DPN|Diphosphopyridinenucleotide|Nadide| + Prenol

4465. R1002
   NADPH + H+ + 3-Methyl-2-butenal <=> NADP+|NADP|Nicotinamideadenine dinucleotide phosphate|beta-Nicotinamideadenine dinucleotide phosphate|TPN|Triphosphopyridinenucleotide| + Prenol

4466. R2229
   NADH|DPNH|Reducednicotinamide adenine dinucleotide| + H+ + Prenyl caffeate <=> NAD+|NAD|Nicotinamideadenine dinucleotide|DPN|Diphosphopyridinenucleotide|Nadide| + Prenol + Caffeic aldehyde

4467. R2528
   NADPH + H+ + Prenyl caffeate <=> NADP+|NADP|Nicotinamideadenine dinucleotide phosphate|beta-Nicotinamideadenine dinucleotide phosphate|TPN|Triphosphopyridinenucleotide| + Prenol + Caffeic aldehyde

4468. R9257
   Oxygen + 3-Methylbutanol <=> Hydrogen peroxide|H2O2|Oxydol| + Prenol

4469. R10607
   Hydrogen peroxide|H2O2|Oxydol| + Prenol <=> 2 H2O + 3-Methyl-2-butenal

4470. R2194
   NADH|DPNH|Reducednicotinamide adenine dinucleotide| + H+ + Decursin <=> NAD+|NAD|Nicotinamideadenine dinucleotide|DPN|Diphosphopyridinenucleotide|Nadide| + 3-Methyl-2-butenal + Decursinol

4471. R336
   NADH|DPNH|Reducednicotinamide adenine dinucleotide| + H+ + Dihydro-4,4-dimethyl-2,3-furandione <=> NAD+|NAD|Nicotinamideadenine dinucleotide|DPN|Diphosphopyridinenucleotide|Nadide| + (R)-Pantolactone

4472. R339
   NAD+|NAD|Nicotinamideadenine dinucleotide|DPN|Diphosphopyridinenucleotide|Nadide| + Dihydrostreptomycin <=> NADH|DPNH|Reducednicotinamide adenine dinucleotide| + H+ + Streptomycin

4473. R1118
   NADP+|NADP|Nicotinamideadenine dinucleotide phosphate|beta-Nicotinamideadenine dinucleotide phosphate|TPN|Triphosphopyridinenucleotide| + Dihydrostreptomycin <=> NADPH + H+ + Streptomycin

4474. R10597
   Hydrogen peroxide|H2O2|Oxydol| + Dihydrostreptomycin <=> 2 H2O + Streptomycin

4475. R14301
   NADPH + Oxygen + H+ + Streptomycin <=> H2O + NADP+|NADP|Nicotinamideadenine dinucleotide phosphate|beta-Nicotinamideadenine dinucleotide phosphate|TPN|Triphosphopyridinenucleotide| + 5'-Hydroxystreptomycin

4476. R16439
   NADH|DPNH|Reducednicotinamide adenine dinucleotide| + Oxygen + H+ + Streptomycin <=> H2O + NAD+|NAD|Nicotinamideadenine dinucleotide|DPN|Diphosphopyridinenucleotide|Nadide| + 5'-Hydroxystreptomycin

4477. R21987
   H2O + NAD+|NAD|Nicotinamideadenine dinucleotide|DPN|Diphosphopyridinenucleotide|Nadide| + Streptomycin <=> NADH|DPNH|Reducednicotinamide adenine dinucleotide| + H+ + 5'-Hydroxystreptomycin

4478. R340
   NADH|DPNH|Reducednicotinamide adenine dinucleotide| + H+ + L-xylo-Hexulonolactone <=> NAD+|NAD|Nicotinamideadenine dinucleotide|DPN|Diphosphopyridinenucleotide|Nadide| + L-Gulono-1,4-lactone

4479. R341
   NADH|DPNH|Reducednicotinamide adenine dinucleotide| + H+ + D-Glucuronolactone <=> NAD+|NAD|Nicotinamideadenine dinucleotide|DPN|Diphosphopyridinenucleotide|Nadide| + L-Gulono-1,4-lactone

4480. R344
   NADH|DPNH|Reducednicotinamide adenine dinucleotide| + H+ + D-Arabinose 5-phosphate <=> NAD+|NAD|Nicotinamideadenine dinucleotide|DPN|Diphosphopyridinenucleotide|Nadide| + D-Ribitol 5-phosphate

4481. R347
   NADH|DPNH|Reducednicotinamide adenine dinucleotide| + H+ + 16-Oxosteroid <=> NAD+|NAD|Nicotinamideadenine dinucleotide|DPN|Diphosphopyridinenucleotide|Nadide| + 16alpha-Hydroxysteroid

4482. R348
   NADH|DPNH|Reducednicotinamide adenine dinucleotide| + H+ + 6-Deoxy-5-ketofructose 1-phosphate <=> NAD+|NAD|Nicotinamideadenine dinucleotide|DPN|Diphosphopyridinenucleotide|Nadide| + L-Fuculose 1-phosphate

4483. R353
   NADH|DPNH|Reducednicotinamide adenine dinucleotide| + H+ + Salicylaldehyde <=> NAD+|NAD|Nicotinamideadenine dinucleotide|DPN|Diphosphopyridinenucleotide|Nadide| + Salicyl alcohol

4484. R1143
   NADPH + H+ + Salicylaldehyde <=> NADP+|NADP|Nicotinamideadenine dinucleotide phosphate|beta-Nicotinamideadenine dinucleotide phosphate|TPN|Triphosphopyridinenucleotide| + Salicyl alcohol

4485. R10623
   Hydrogen peroxide|H2O2|Oxydol| + Salicyl alcohol <=> 2 H2O + Salicylaldehyde

4486. R2100
   H2O + NADP+|NADP|Nicotinamideadenine dinucleotide phosphate|beta-Nicotinamideadenine dinucleotide phosphate|TPN|Triphosphopyridinenucleotide| + Salicylaldehyde <=> NADPH + H+ + Salicylate

4487. R2451
   NADH|DPNH|Reducednicotinamide adenine dinucleotide| + H+ + Aspirin <=> NAD+|NAD|Nicotinamideadenine dinucleotide|DPN|Diphosphopyridinenucleotide|Nadide| + Acetaldehyde + Salicylate

4488. R354
   NADH|DPNH|Reducednicotinamide adenine dinucleotide| + H+ + Sinapoyl aldehyde <=> NAD+|NAD|Nicotinamideadenine dinucleotide|DPN|Diphosphopyridinenucleotide|Nadide| + Sinapyl alcohol

4489. R10624
   Hydrogen peroxide|H2O2|Oxydol| + Sinapyl alcohol <=> 2 H2O + Sinapoyl aldehyde

4490. R2441
   NADH|DPNH|Reducednicotinamide adenine dinucleotide| + H+ + Sinapine <=> NAD+|NAD|Nicotinamideadenine dinucleotide|DPN|Diphosphopyridinenucleotide|Nadide| + Choline + Sinapoyl aldehyde

4491. R2448
   NADH|DPNH|Reducednicotinamide adenine dinucleotide| + H+ + Acetylcholine <=> NAD+|NAD|Nicotinamideadenine dinucleotide|DPN|Diphosphopyridinenucleotide|Nadide| + Acetaldehyde + Choline

4492. R2739
   NADPH + H+ + Sinapine <=> NADP+|NADP|Nicotinamideadenine dinucleotide phosphate|beta-Nicotinamideadenine dinucleotide phosphate|TPN|Triphosphopyridinenucleotide| + Choline + Sinapoyl aldehyde

4493. R2753
   NADPH + H+ + Acetylcholine <=> NADP+|NADP|Nicotinamideadenine dinucleotide phosphate|beta-Nicotinamideadenine dinucleotide phosphate|TPN|Triphosphopyridinenucleotide| + Acetaldehyde + Choline

4494. R10529
   Hydrogen peroxide|H2O2|Oxydol| + Choline <=> 2 H2O + Betaine aldehyde

4495. R1923
   H2O + NAD+|NAD|Nicotinamideadenine dinucleotide|DPN|Diphosphopyridinenucleotide|Nadide| + Betaine aldehyde <=> NADH|DPNH|Reducednicotinamide adenine dinucleotide| + H+ + Betaine

4496. R355
   NADH|DPNH|Reducednicotinamide adenine dinucleotide| + H+ + Flavanone <=> NAD+|NAD|Nicotinamideadenine dinucleotide|DPN|Diphosphopyridinenucleotide|Nadide| + (2S)-Flavan-4-ol

4497. R1173
   NADPH + H+ + Flavanone <=> NADP+|NADP|Nicotinamideadenine dinucleotide phosphate|beta-Nicotinamideadenine dinucleotide phosphate|TPN|Triphosphopyridinenucleotide| + (2S)-Flavan-4-ol

4498. R888
   NADPH + H+ + 5-Methyl-3-oxo-4-hexenoyl-CoA <=> NADP+|NADP|Nicotinamideadenine dinucleotide phosphate|beta-Nicotinamideadenine dinucleotide phosphate|TPN|Triphosphopyridinenucleotide| + 3-Hydroxy-5-methylhex-4-enoyl-CoA

4499. R10424
   Hydrogen peroxide|H2O2|Oxydol| + 3-Hydroxy-5-methylhex-4-enoyl-CoA <=> 2 H2O + 5-Methyl-3-oxo-4-hexenoyl-CoA

4500. R40776
   Malonyl-CoA + 3-Methylcrotonyl-CoA <=> CoA|CoenzymeA|CoA-SH| + CO2 + 5-Methyl-3-oxo-4-hexenoyl-CoA

4501. R2918
   NAD+|NAD|Nicotinamideadenine dinucleotide|DPN|Diphosphopyridinenucleotide|Nadide| + CoA|CoenzymeA|CoA-SH| + 3-Sulfopyruvate <=> NADH|DPNH|Reducednicotinamide adenine dinucleotide| + CO2 + H+ + Sulfoacetyl-CoA

4502. R2947
   NAD+|NAD|Nicotinamideadenine dinucleotide|DPN|Diphosphopyridinenucleotide|Nadide| + CoA|CoenzymeA|CoA-SH| + Sulfoacetaldehyde <=> NADH|DPNH|Reducednicotinamide adenine dinucleotide| + H+ + Sulfoacetyl-CoA

4503. R3127
   NADP+|NADP|Nicotinamideadenine dinucleotide phosphate|beta-Nicotinamideadenine dinucleotide phosphate|TPN|Triphosphopyridinenucleotide| + CoA|CoenzymeA|CoA-SH| + Sulfoacetaldehyde <=> NADPH + Sulfoacetyl-CoA

4504. R40873
   Oxalate + Sulfoacetyl-CoA <=> CoA|CoenzymeA|CoA-SH| + CO2 + 3-Sulfopyruvate

4505. R2920
   NAD+|NAD|Nicotinamideadenine dinucleotide|DPN|Diphosphopyridinenucleotide|Nadide| + CoA|CoenzymeA|CoA-SH| + Methyloxaloacetate <=> NADH|DPNH|Reducednicotinamide adenine dinucleotide| + CO2 + H+ + (S)-Methylmalonyl-CoA

4506. R356
   NADH|DPNH|Reducednicotinamide adenine dinucleotide| + H+ + 2-Oxoadipate <=> NAD+|NAD|Nicotinamideadenine dinucleotide|DPN|Diphosphopyridinenucleotide|Nadide| + 2-Hydroxyadipate

4507. R1174
   NADPH + H+ + 2-Oxoadipate <=> NADP+|NADP|Nicotinamideadenine dinucleotide phosphate|beta-Nicotinamideadenine dinucleotide phosphate|TPN|Triphosphopyridinenucleotide| + 2-Hydroxyadipate

4508. R7899
   NADP+|NADP|Nicotinamideadenine dinucleotide phosphate|beta-Nicotinamideadenine dinucleotide phosphate|TPN|Triphosphopyridinenucleotide| + 2-Hydroxyadipate + Isoglutamine <=> NADPH + H+ + 2-Oxoglutaramate + L-2-Aminoadipate

4509. R7057
   NADH|DPNH|Reducednicotinamide adenine dinucleotide| + Ammonia + H+ + 2-Oxoglutaramate <=> H2O + NAD+|NAD|Nicotinamideadenine dinucleotide|DPN|Diphosphopyridinenucleotide|Nadide| + L-Glutamine

4510. R358
   NADH|DPNH|Reducednicotinamide adenine dinucleotide| + H+ + 3-Keto-scyllo-inosamine <=> NAD+|NAD|Nicotinamideadenine dinucleotide|DPN|Diphosphopyridinenucleotide|Nadide| + 1-Amino-1-deoxy-scyllo-inositol

4511. R1135
   NADPH + H+ + 3-Keto-scyllo-inosamine <=> NADP+|NADP|Nicotinamideadenine dinucleotide phosphate|beta-Nicotinamideadenine dinucleotide phosphate|TPN|Triphosphopyridinenucleotide| + 1-Amino-1-deoxy-scyllo-inositol

4512. R7173
   H2O + NAD+|NAD|Nicotinamideadenine dinucleotide|DPN|Diphosphopyridinenucleotide|Nadide| + 1-Amino-1-deoxy-scyllo-inositol <=> NADH|DPNH|Reducednicotinamide adenine dinucleotide| + Ammonia + H+ + 2,4,6/3,5-Pentahydroxycyclohexanone

4513. R359
   NAD+|NAD|Nicotinamideadenine dinucleotide|DPN|Diphosphopyridinenucleotide|Nadide| + (3R)-3-Hydroxyacyl-[acyl-carrier protein] <=> NADH|DPNH|Reducednicotinamide adenine dinucleotide| + H+ + 3-Oxoacyl-[acyl-carrier protein]

4514. R360
   NADH|DPNH|Reducednicotinamide adenine dinucleotide| + H+ + D-Apiose <=> NAD+|NAD|Nicotinamideadenine dinucleotide|DPN|Diphosphopyridinenucleotide|Nadide| + D-Apiitol

4515. R1152
   NADPH + H+ + D-Apiose <=> NADP+|NADP|Nicotinamideadenine dinucleotide phosphate|beta-Nicotinamideadenine dinucleotide phosphate|TPN|Triphosphopyridinenucleotide| + D-Apiitol

4516. R10506
   Hydrogen peroxide|H2O2|Oxydol| + D-Apiitol <=> 2 H2O + D-Apiose

4517. R131957
   D-Apiose <=> Glycerone + Glycolaldehyde

4518. R27535
   D-Glyceraldehyde 3-phosphate + beta-D-Apiose <=> Glycerone + D-Arabinose 5-phosphate

4519. R27551
   D-Erythrose 4-phosphate + beta-D-Apiose <=> Glycerone + Aldohexose 6-phosphate

4520. R27565
   D-Glyceraldehyde + beta-D-Apiose <=> Glycerone + L-Arabinose

4521. R27596
   Formaldehyde + alpha,beta-Dihydroxyethyl-TPP <=> Thiamin diphosphate + Glycerone

4522. R62472
   ATP + Glycerone phosphate <=> Glycerone + Adenosine tetraphosphate

4523. R62839
   NADPH + Glycerone <=> NADH|DPNH|Reducednicotinamide adenine dinucleotide| + Glycerone phosphate

4524. R16890
   H2O + NAD+|NAD|Nicotinamideadenine dinucleotide|DPN|Diphosphopyridinenucleotide|Nadide| + Glycerone phosphate <=> NADH|DPNH|Reducednicotinamide adenine dinucleotide| + Oxygen + H+ + Hydroxyacetone phosphate

4525. R1231
   NADPH + H+ + Hydroxyacetone phosphate <=> NADP+|NADP|Nicotinamideadenine dinucleotide phosphate|beta-Nicotinamideadenine dinucleotide phosphate|TPN|Triphosphopyridinenucleotide| + Propane-1,2-diol 1-phosphate

4526. R10653
   Hydrogen peroxide|H2O2|Oxydol| + Propane-1,2-diol 1-phosphate <=> 2 H2O + Hydroxyacetone phosphate

4527. R21350
   Oxygen + 2 H+ + Hydroxyacetone phosphate <=> H2O + Glycerone phosphate

4528. R19041
   2 NADPH + Oxygen + H+ + Palmitoylglycerone phosphate <=> H2O + 2 NADP+|NADP|Nicotinamideadenine dinucleotide phosphate|beta-Nicotinamideadenine dinucleotide phosphate|TPN|Triphosphopyridinenucleotide| + Glycerone phosphate + Hexadecanoic acid

4529. R19374
   2 NADPH + Oxygen + H+ + Oleoylglycerone phosphate <=> H2O + 2 NADP+|NADP|Nicotinamideadenine dinucleotide phosphate|beta-Nicotinamideadenine dinucleotide phosphate|TPN|Triphosphopyridinenucleotide| + Glycerone phosphate + (9Z)-Octadecenoic acid

4530. R19398
   2 NADPH + Oxygen + H+ + Stearoylglycerone phosphate <=> H2O + 2 NADP+|NADP|Nicotinamideadenine dinucleotide phosphate|beta-Nicotinamideadenine dinucleotide phosphate|TPN|Triphosphopyridinenucleotide| + Glycerone phosphate + Octadecanoic acid

4531. R22073
   NADH|DPNH|Reducednicotinamide adenine dinucleotide| + H+ + Glycerone phosphate <=> H2O + NAD+|NAD|Nicotinamideadenine dinucleotide|DPN|Diphosphopyridinenucleotide|Nadide| + Hydroxyacetone phosphate

4532. R40611
   Acetyl-CoA|Acetylcoenzyme A| + 2-Phosphoglycolate <=> CoA|CoenzymeA|CoA-SH| + CO2 + Hydroxyacetone phosphate

4533. R2921
   NAD+|NAD|Nicotinamideadenine dinucleotide|DPN|Diphosphopyridinenucleotide|Nadide| + CoA|CoenzymeA|CoA-SH| + Parapyruvate <=> NADH|DPNH|Reducednicotinamide adenine dinucleotide| + CO2 + H+ + Citramalyl-CoA

4534. R361
   NADH|DPNH|Reducednicotinamide adenine dinucleotide| + H+ + L-Sorbosone <=> NAD+|NAD|Nicotinamideadenine dinucleotide|DPN|Diphosphopyridinenucleotide|Nadide| + Galactose

4535. R996
   NADPH + H+ + Galactose <=> NADP+|NADP|Nicotinamideadenine dinucleotide phosphate|beta-Nicotinamideadenine dinucleotide phosphate|TPN|Triphosphopyridinenucleotide| + Mannitol

4536. R997
   NADPH + H+ + Sorbose <=> NADP+|NADP|Nicotinamideadenine dinucleotide phosphate|beta-Nicotinamideadenine dinucleotide phosphate|TPN|Triphosphopyridinenucleotide| + Mannitol

4537. R1513
   NADPH + H+ + L-Sorbose <=> NADP+|NADP|Nicotinamideadenine dinucleotide phosphate|beta-Nicotinamideadenine dinucleotide phosphate|TPN|Triphosphopyridinenucleotide| + Mannitol

4538. R10565
   Hydrogen peroxide|H2O2|Oxydol| + Mannitol <=> 2 H2O + Galactose

4539. R1153
   NADPH + H+ + L-Sorbosone <=> NADP+|NADP|Nicotinamideadenine dinucleotide phosphate|beta-Nicotinamideadenine dinucleotide phosphate|TPN|Triphosphopyridinenucleotide| + Galactose

4540. R1499
   NADH|DPNH|Reducednicotinamide adenine dinucleotide| + H+ + D-galacto-Hexodialdose <=> NAD+|NAD|Nicotinamideadenine dinucleotide|DPN|Diphosphopyridinenucleotide|Nadide| + Galactose

4541. R1518
   NADPH + H+ + D-galacto-Hexodialdose <=> NADP+|NADP|Nicotinamideadenine dinucleotide phosphate|beta-Nicotinamideadenine dinucleotide phosphate|TPN|Triphosphopyridinenucleotide| + Galactose

4542. R1690
   H2O + NAD+|NAD|Nicotinamideadenine dinucleotide|DPN|Diphosphopyridinenucleotide|Nadide| + Galactose <=> NADH|DPNH|Reducednicotinamide adenine dinucleotide| + H+ + D-Gluconic acid

4543. R1409
   NAD+|NAD|Nicotinamideadenine dinucleotide|DPN|Diphosphopyridinenucleotide|Nadide| + Copper gluconate <=> NADH|DPNH|Reducednicotinamide adenine dinucleotide| + H+ + D-Gluconic acid + D-Tagaturonate

4544. R1410
   NAD+|NAD|Nicotinamideadenine dinucleotide|DPN|Diphosphopyridinenucleotide|Nadide| + Ferric gluconate <=> NADH|DPNH|Reducednicotinamide adenine dinucleotide| + H+ + 2 D-Gluconic acid + D-Tagaturonate

4545. R1419
   NAD+|NAD|Nicotinamideadenine dinucleotide|DPN|Diphosphopyridinenucleotide|Nadide| + Calcium gluconate <=> NADH|DPNH|Reducednicotinamide adenine dinucleotide| + H+ + D-Gluconic acid + D-Tagaturonate

4546. R1420
   NADP+|NADP|Nicotinamideadenine dinucleotide phosphate|beta-Nicotinamideadenine dinucleotide phosphate|TPN|Triphosphopyridinenucleotide| + Copper gluconate <=> NADPH + H+ + D-Gluconic acid + D-Tagaturonate

4547. R1421
   NADP+|NADP|Nicotinamideadenine dinucleotide phosphate|beta-Nicotinamideadenine dinucleotide phosphate|TPN|Triphosphopyridinenucleotide| + Ferric gluconate <=> NADPH + H+ + 2 D-Gluconic acid + D-Tagaturonate

4548. R1423
   NADPH + H+ + D-Tagaturonate <=> NADP+|NADP|Nicotinamideadenine dinucleotide phosphate|beta-Nicotinamideadenine dinucleotide phosphate|TPN|Triphosphopyridinenucleotide| + D-Gluconic acid

4549. R1430
   NADP+|NADP|Nicotinamideadenine dinucleotide phosphate|beta-Nicotinamideadenine dinucleotide phosphate|TPN|Triphosphopyridinenucleotide| + Calcium gluconate <=> NADPH + H+ + D-Gluconic acid + D-Tagaturonate

4550. R1488
   NAD+|NAD|Nicotinamideadenine dinucleotide|DPN|Diphosphopyridinenucleotide|Nadide| + Copper gluconate <=> NADH|DPNH|Reducednicotinamide adenine dinucleotide| + H+ + D-Glucuronate + D-Gluconic acid

4551. R1489
   NAD+|NAD|Nicotinamideadenine dinucleotide|DPN|Diphosphopyridinenucleotide|Nadide| + Ferric gluconate <=> NADH|DPNH|Reducednicotinamide adenine dinucleotide| + H+ + D-Glucuronate + 2 D-Gluconic acid

4552. R1503
   NAD+|NAD|Nicotinamideadenine dinucleotide|DPN|Diphosphopyridinenucleotide|Nadide| + Calcium gluconate <=> NADH|DPNH|Reducednicotinamide adenine dinucleotide| + H+ + D-Glucuronate + D-Gluconic acid

4553. R1506
   NADP+|NADP|Nicotinamideadenine dinucleotide phosphate|beta-Nicotinamideadenine dinucleotide phosphate|TPN|Triphosphopyridinenucleotide| + Copper gluconate <=> NADPH + H+ + D-Glucuronate + D-Gluconic acid

4554. R1507
   NADP+|NADP|Nicotinamideadenine dinucleotide phosphate|beta-Nicotinamideadenine dinucleotide phosphate|TPN|Triphosphopyridinenucleotide| + Ferric gluconate <=> NADPH + H+ + D-Glucuronate + 2 D-Gluconic acid

4555. R1521
   NADP+|NADP|Nicotinamideadenine dinucleotide phosphate|beta-Nicotinamideadenine dinucleotide phosphate|TPN|Triphosphopyridinenucleotide| + Calcium gluconate <=> NADPH + H+ + D-Glucuronate + D-Gluconic acid

4556. R1940
   H2O + NAD+|NAD|Nicotinamideadenine dinucleotide|DPN|Diphosphopyridinenucleotide|Nadide| + D-galacto-Hexodialdose <=> NADH|DPNH|Reducednicotinamide adenine dinucleotide| + H+ + D-Glucuronate

4557. R2071
   H2O + NADP+|NADP|Nicotinamideadenine dinucleotide phosphate|beta-Nicotinamideadenine dinucleotide phosphate|TPN|Triphosphopyridinenucleotide| + D-galacto-Hexodialdose <=> NADPH + H+ + D-Glucuronate

4558. R2239
   NADH|DPNH|Reducednicotinamide adenine dinucleotide| + H+ + all-trans-Retinoyl-beta-glucuronide <=> NAD+|NAD|Nicotinamideadenine dinucleotide|DPN|Diphosphopyridinenucleotide|Nadide| + D-Glucuronate + Retinal

4559. R2538
   NADPH + H+ + all-trans-Retinoyl-beta-glucuronide <=> NADP+|NADP|Nicotinamideadenine dinucleotide phosphate|beta-Nicotinamideadenine dinucleotide phosphate|TPN|Triphosphopyridinenucleotide| + D-Glucuronate + Retinal

4560. R5596
   H2O + Oxygen + D-galacto-Hexodialdose <=> Hydrogen peroxide|H2O2|Oxydol| + D-Glucuronate

4561. R14755
   H2O + NADP+|NADP|Nicotinamideadenine dinucleotide phosphate|beta-Nicotinamideadenine dinucleotide phosphate|TPN|Triphosphopyridinenucleotide| + D-Glucuronate <=> NADPH + Oxygen + H+ + D-galacto-Hexodialdose

4562. R10524
   Hydrogen peroxide|H2O2|Oxydol| + D-Glucose <=> 2 H2O + D-galacto-Hexodialdose

4563. R12098
   Oxygen + 2-Oxodecanoic acid + Sulfoquinovose <=> CO2 + Sulfite + Nonanoic acid + D-galacto-Hexodialdose

4564. R5714
   H2O + Ubiquinone + 2-Oxodecanoic acid <=> CO2 + Ubiquinol + Nonanoic acid

4565. R11834
   Oxygen + 2-Oxodecanoic acid + Sulfoacetate <=> CO2 + Glyoxylate + Sulfite + Nonanoic acid

4566. R11900
   Oxygen + 2-Oxodecanoic acid + Alkanesulfonate <=> CO2 + Aldehyde + Sulfite + Nonanoic acid

4567. R11966
   Oxygen + 2-Oxodecanoic acid + L-Homocysteic acid <=> CO2 + Sulfite + L-Aspartate 4-semialdehyde + Nonanoic acid

4568. R12032
   Oxygen + 2-Oxodecanoic acid + (R)-2,3-Dihydroxypropane-1-sulfonate <=> CO2 + Sulfite + D-Glyceraldehyde + Nonanoic acid

4569. R12164
   Oxygen + Taurine + 2-Oxodecanoic acid <=> CO2 + Sulfite + Nonanoic acid + Aminoacetaldehyde

4570. R12230
   Oxygen + L-Cysteate + 2-Oxodecanoic acid <=> CO2 + Sulfite + Nonanoic acid + 2-Aminomalonate semialdehyde

4571. R12362
   Oxygen + 3-Aminopropanesulfonate + 2-Oxodecanoic acid <=> CO2 + Sulfite + Nonanoic acid + 3-Aminopropanal

4572. R12428
   Oxygen + 2-Hydroxyethanesulfonate + 2-Oxodecanoic acid <=> CO2 + Sulfite + Glycolaldehyde + Nonanoic acid

4573. R17066
   NADPH + Oxygen + H+ + 2-Oxodecanoic acid <=> H2O + NADP+|NADP|Nicotinamideadenine dinucleotide phosphate|beta-Nicotinamideadenine dinucleotide phosphate|TPN|Triphosphopyridinenucleotide| + CO2 + Nonanoic acid

4574. R17186
   NADH|DPNH|Reducednicotinamide adenine dinucleotide| + Oxygen + H+ + 2-Oxodecanoic acid <=> H2O + NAD+|NAD|Nicotinamideadenine dinucleotide|DPN|Diphosphopyridinenucleotide|Nadide| + CO2 + Nonanoic acid

4575. R18341
   2 NADPH + Oxygen + H+ + 2-Oxodecanoic acid <=> H2O + 2 NADP+|NADP|Nicotinamideadenine dinucleotide phosphate|beta-Nicotinamideadenine dinucleotide phosphate|TPN|Triphosphopyridinenucleotide| + Formate + Nonanoic acid

4576. R23724
   S-Adenosyl-L-methionine|S-Adenosylmethionine|AdoMet|SAM| + Nonanoic acid <=> S-Adenosyl-L-homocysteine|S-Adenosylhomocysteine| + H+ + Decanoic acid

4577. R1845
   H2O + NAD+|NAD|Nicotinamideadenine dinucleotide|DPN|Diphosphopyridinenucleotide|Nadide| + Decanal <=> NADH|DPNH|Reducednicotinamide adenine dinucleotide| + H+ + Decanoic acid

4578. R1976
   H2O + NADP+|NADP|Nicotinamideadenine dinucleotide phosphate|beta-Nicotinamideadenine dinucleotide phosphate|TPN|Triphosphopyridinenucleotide| + Decanal <=> NADPH + H+ + Decanoic acid

4579. R5667
   H2O + Oxygen + Decanal <=> Hydrogen peroxide|H2O2|Oxydol| + Decanoic acid

4580. R13462
   NADPH + Oxygen + H+ + Decanal <=> H2O + NADP+|NADP|Nicotinamideadenine dinucleotide phosphate|beta-Nicotinamideadenine dinucleotide phosphate|TPN|Triphosphopyridinenucleotide| + Decanoic acid

4581. R14503
   NADPH + Oxygen + H+ + Decanoic acid <=> H2O + NADP+|NADP|Nicotinamideadenine dinucleotide phosphate|beta-Nicotinamideadenine dinucleotide phosphate|TPN|Triphosphopyridinenucleotide| + 10-Hydroxydecanoic acid

4582. R16700
   NADH|DPNH|Reducednicotinamide adenine dinucleotide| + Oxygen + H+ + Decanoic acid <=> H2O + NAD+|NAD|Nicotinamideadenine dinucleotide|DPN|Diphosphopyridinenucleotide|Nadide| + 10-Hydroxydecanoic acid

4583. R21338
   Oxygen + 2 H+ + Decanoic acid <=> H2O + 10-Hydroxydecanoic acid

4584. R22032
   NADH|DPNH|Reducednicotinamide adenine dinucleotide| + H+ + 10-Hydroxydecanoic acid <=> H2O + NAD+|NAD|Nicotinamideadenine dinucleotide|DPN|Diphosphopyridinenucleotide|Nadide| + Decanoic acid

4585. R15653
   NADH|DPNH|Reducednicotinamide adenine dinucleotide| + Oxygen + H+ + Decanal <=> H2O + NAD+|NAD|Nicotinamideadenine dinucleotide|DPN|Diphosphopyridinenucleotide|Nadide| + Decanoic acid

4586. R17793
   2 NADPH + Oxygen + H+ + Fluphenazine depot <=> H2O + 2 NADP+|NADP|Nicotinamideadenine dinucleotide phosphate|beta-Nicotinamideadenine dinucleotide phosphate|TPN|Triphosphopyridinenucleotide| + Decanoic acid + Fluphenazine

4587. R17806
   2 NADPH + Oxygen + H+ + Nandrolone decanoate <=> H2O + 2 NADP+|NADP|Nicotinamideadenine dinucleotide phosphate|beta-Nicotinamideadenine dinucleotide phosphate|TPN|Triphosphopyridinenucleotide| + Decanoic acid + Nandrolone

4588. R18441
   2 NADPH + Oxygen + H+ + Testosterone decanoate <=> H2O + 2 NADP+|NADP|Nicotinamideadenine dinucleotide phosphate|beta-Nicotinamideadenine dinucleotide phosphate|TPN|Triphosphopyridinenucleotide| + Testosterone + Decanoic acid

4589. R19333
   2 NADPH + Oxygen + H+ + O-Decanoyl-L-carnitine <=> H2O + 2 NADP+|NADP|Nicotinamideadenine dinucleotide phosphate|beta-Nicotinamideadenine dinucleotide phosphate|TPN|Triphosphopyridinenucleotide| + L-Carnitine + Decanoic acid

4590. R19767
   H2O + 2 NADP+|NADP|Nicotinamideadenine dinucleotide phosphate|beta-Nicotinamideadenine dinucleotide phosphate|TPN|Triphosphopyridinenucleotide| + Hydroxylamine + Decanoic acid <=> 2 NADPH + Oxygen + 2 H+ + n-Decanohydroxamic acid

4591. R130320
   H2O + n-Decanohydroxamic acid <=> Hydroxylamine + Decanoic acid

4592. R23719
   S-Adenosyl-L-methionine|S-Adenosylmethionine|AdoMet|SAM| + Decanoic acid <=> S-Adenosyl-L-homocysteine|S-Adenosylhomocysteine| + H+ + Undecanoic acid

4593. R11487
   NADH|DPNH|Reducednicotinamide adenine dinucleotide| + Oxygen + H+ + Tuberculostearic acid <=> H2O + NAD+|NAD|Nicotinamideadenine dinucleotide|DPN|Diphosphopyridinenucleotide|Nadide| + 1-Octanal + Undecanoic acid

4594. R1108
   NADPH + H+ + 1-Octanal <=> NADP+|NADP|Nicotinamideadenine dinucleotide phosphate|beta-Nicotinamideadenine dinucleotide phosphate|TPN|Triphosphopyridinenucleotide| + 1-Octanol

4595. R893
   NADP+|NADP|Nicotinamideadenine dinucleotide phosphate|beta-Nicotinamideadenine dinucleotide phosphate|TPN|Triphosphopyridinenucleotide| + Alcophosphamide <=> NADPH + H+ + Aldophosphamide

4596. R5648
   H2O + Oxygen + Aldophosphamide <=> Hydrogen peroxide|H2O2|Oxydol| + Carboxyphosphamide

4597. R5529
   H2O + Oxygen + Cinnamaldehyde <=> Hydrogen peroxide|H2O2|Oxydol| + trans-Cinnamate